One subsystem of AGORA 1.03 Prevotella stercorea DSM 18206, a genome-scale metabolic model of Prevotella stercorea DSM 18206: 6 reactions and 3 genes.

reaction | equation | compartment | EC | gene rule | PMID
Alpha-galactosidase (EC 3.2.1.22) | H2O + mannotriose (beta-1,4) ⇌ D-Galactose + Melibiose | cytosol | - | g.23116.CDS.1162 or g.23116.CDS.277 | -
a-galactosidase (stachyose) | H2O + Stachyose ⇌ D-Galactose + Raffinose | cytosol | - | g.23116.CDS.1162 or g.23116.CDS.277 | -
Raffinose galactohydrolase | H2O + Raffinose → D-Galactose + Sucrose | cytosol | 3.2.1, 3.2.1.22 | g.23116.CDS.1162 or g.23116.CDS.277 | -
sucrose hydrolyzing enzyme | H2O + Sucrose → D-Fructose + D-glucose | cytosol | 2.4.1.10, 2.4.1.4, 2.4.1.9 | - | -
raffinose hydrolyzing enzyme | H2O + Raffinose → D-Fructose + Melibiose | cytosol | 3.2.1.26 | g.23116.CDS.1528 | -
a-galactosidase (melibiose) | H2O + Melibiose → D-Galactose + D-glucose | cytosol | 3.2.1.22 | g.23116.CDS.1162 or g.23116.CDS.277 | -

Subsystem: Plant polysaccharide degradation